Arginine Biosynthesis in [Mannheimia] succiniciproducens MBEL55E
Subsystem of Mannheimia_succiniciproducens_MBEL55E_SEED_model (yw595/SEED), a genome-scale metabolic model of [Mannheimia] succiniciproducens MBEL55E. It holds 8 reactions and 8 genes.

1. N2-Acetyl-L-ornithine:2-oxoglutarate aminotransferase (rxn01637), EC 2.6.1.11
   2-Oxoglutarate + N-Acetylornithine ⇌ L-Glutamate + 2-Acetamido-5-oxopentanoate  (cytosol)
   Genes: peg.738

2. Acetyl-CoA:L-glutamate N-acetyltransferase (rxn00192), EC 2.3.1.1
   Acetyl-CoA + L-Glutamate → CoA + H+ + N-Acetyl-L-glutamate  (cytosol)
   Genes: peg.713

3. ATP:N-acetyl-L-glutamate 5-phosphotransferase (rxn01917), EC 2.7.2.8
   ATP + H+ + N-Acetyl-L-glutamate ⇌ ADP + n-acetylglutamyl-phosphate  (cytosol)
   Genes: peg.226

4. N-Acetyl-L-glutamate-5-semialdehyde:NADP+ 5-oxidoreductase (rxn02465), EC 1.2.1.38
   NADPH + n-acetylglutamyl-phosphate → NADP + Phosphate + 2-Acetamido-5-oxopentanoate  (cytosol)
   Genes: peg.225

5. N2-Acetyl-L-ornithine amidohydrolase (rxn00469), EC 3.5.1.16
   H2O + N-Acetylornithine ⇌ Acetate + Ornithine  (cytosol)
   Genes: peg.223

6. Carbamoyl-phosphate:L-ornithine carbamoyltransferase (rxn01019), EC 2.1.3.3
   Ornithine + Carbamoylphosphate → Phosphate + 2 H+ + Citrulline  (cytosol)
   Genes: peg.1010

7. L-Citrulline:L-aspartate ligase (AMP-forming) (rxn01434), EC 6.3.4.5
   ATP + L-Aspartate + Citrulline ⇌ PPi + AMP + L-Argininosuccinate  (cytosol)
   Genes: peg.1388

8. N-(L-Argininosuccinate) arginie-lyase (rxn00802), EC 4.3.2.1
   L-Argininosuccinate ⇌ L-Arginine + Fumarate  (cytosol)
   Genes: peg.227